One subsystem of Generated from BioCyc Pathway/Genome Database (bernardnguyen/RetSynth), a genome-scale metabolic model of an organism or community that the file does not name: 4 reactions and 4 genes.

1. BoxA/BoxB system, EC 1.14.13.208
   benzoyl-CoA + NADPH + H+ + oxygen => 2,3-epoxy-2,3-dihydrobenzoyl-CoA + NADP+ + H2O  (CCO-CYTOSOL)
   Genes: G-2241 and G-2242

2. 2,3-dihydro-2,3-dihydroxybenzoyl-CoA 3,4-didehydroadipyl-CoA semialdehyde-lyase (formate-forming), EC 4.1.2.44
   2,3-epoxy-2,3-dihydrobenzoyl-CoA + 2 H2O => cis-3,4-dehydroadipyl-CoA semialdehyde + formate + H+  (CCO-CYTOSOL)
   Genes: G-11804

3. 3,4-dehydroadipyl-CoA semialdehyde dehydrogenase, EC 1.2.1.77
   cis-3,4-dehydroadipyl-CoA semialdehyde + NADP+ + H2O => cis-3,4-dehydroadipyl-CoA + NADPH + 2 H+  (CCO-CYTOSOL)
   Genes: G-11807

4. RXN-2424, EC 5.3.3.-
   cis-3,4-dehydroadipyl-CoA => trans-2,3-dehydroadipyl-coA  (CCO-CYTOSOL)

Genes: G-11804, G-11807, G-2241, G-2242

Subsystem: benzoyl-CoA degradation I (aerobic)